KBase model GCF_000196135.1: Glycerophospholipid metabolism
Organism: Wolinella succinogenes DSM 1740
58 reactions and 10 genes.
The model file names no subsystems; reactions are grouped by the subsystem or pathway that their identifiers have in BiGG, VMH, KEGG or MetaCyc, so a group may be only a fragment of its pathway.

reaction | equation | compartment | EC | gene rule | PMID
rxn08296_c0: diacylglycerol kinase (n-C14:1) | ATP + 1,2-Diacyl-sn-glycerol ditetradec-7-enoyl <=> ADP + 1,2-ditetradec-7-enoyl-sn-glycerol 3-phosphate | cytosol | 2.7.1.107 | WS_RS03135 | -
rxn08308_c0: CDP-diacylglycerol synthetase (n-C14:1) | CTP + 1,2-ditetradec-7-enoyl-sn-glycerol 3-phosphate <=> PPi + H+ + CDP-1,2-ditetradec-7-enoylglycerol | cytosol | 2.7.7.41 | WS_RS03905 | -
rxn09110_c0: Phosphatidylglycerol synthase (n-C14:1) | Glycerol-3-phosphate + CDP-1,2-ditetradec-7-enoylglycerol <=> CMP + Phosphatidylglycerophosphate ditetradec-7-enoyl | cytosol | 2.7.8.5 | WS_RS10470 | -
rxn09103_c0: phosphatidylglycerol phosphate phosphatase (n-C14:1) | H2O + Phosphatidylglycerophosphate ditetradec-7-enoyl => Phosphate + H+ + Phosphatidylglycerol ditetradec-7-enoyl | cytosol | 3.1.3.27 | WS_RS09105 | -
rxn09207_c0: Phosphatidylserine syntase (n-C14:1) | L-Serine + CDP-1,2-ditetradec-7-enoylglycerol => CMP + 2 H+ + phosphatidylserine ditetradec-7-enoyl | cytosol | 2.7.8.8 | WS_RS03045 | -
rxn09199_c0: Phosphatidylserine decarboxylase (n-C14:1) | 2 H+ + phosphatidylserine ditetradec-7-enoyl <=> CO2 + phosphatidylethanolamine ditetradec-7-enoyl | cytosol | 4.1.1.65 | WS_RS06105 | -
rxn00612_c0: sn-Glycerol-3-phosphate:NADP+ 2-oxidoreductase | NADP + Glycerol-3-phosphate <=> NADPH + H+ + Glycerone-phosphate | cytosol | 1.1.1.94 | WS_RS09425 | -
rxn00611_c0: sn-Glycerol-3-phosphate:NAD+ 2-oxidoreductase | NAD + Glycerol-3-phosphate <=> NADH + H+ + Glycerone-phosphate | cytosol | 1.1.1.8, 1.1.1.94 | WS_RS09425 | -
rxn08551_c0: glycerol-3-phosphate acyltransferase (C18:0) | H+ + Glycerol-3-phosphate + Octadecanoyl-ACP => ACP + 1-octadecanoyl-sn-glycerol 3-phosphate | cytosol | 2.3.1.15 | WS_RS00025 and WS_RS09350 | -
rxn08088_c0: 1-octadecanoyl-sn-glycerol 3-phosphate O-acyltransferase (n-C18:0) | 2 H+ + Octadecanoyl-ACP + 1-octadecanoyl-sn-glycerol 3-phosphate => ACP + 1,2-dioctadecanoyl-sn-glycerol 3-phosphate | cytosol | 2.3.1.51 | WS_RS02945 | -
rxn08311_c0: CDP-diacylglycerol synthetase (n-C18:0) | CTP + 1,2-dioctadecanoyl-sn-glycerol 3-phosphate <=> PPi + H+ + CDP-1,2-dioctadecanoylglycerol | cytosol | 2.7.7.41 | WS_RS03905 | -
rxn09210_c0: Phosphatidylserine syntase (n-C18:0) | L-Serine + CDP-1,2-dioctadecanoylglycerol => CMP + 2 H+ + phosphatidylserine dioctadecanoyl | cytosol | 2.7.8.8 | WS_RS03045 | -
rxn09202_c0: Phosphatidylserine decarboxylase (n-C18:0) | 2 H+ + phosphatidylserine dioctadecanoyl <=> CO2 + phosphatidylethanolamine dioctadecanoyl | cytosol | 4.1.1.65 | WS_RS06105 | -
rxn09113_c0: Phosphatidylglycerol synthase (n-C18:0) | Glycerol-3-phosphate + CDP-1,2-dioctadecanoylglycerol <=> CMP + Phosphatidylglycerophosphate dioctadecanoyl | cytosol | 2.7.8.5 | WS_RS10470 | -
rxn09106_c0: phosphatidylglycerol phosphate phosphatase (n-C18:0) | H2O + Phosphatidylglycerophosphate dioctadecanoyl => Phosphate + H+ + Phosphatidylglycerol dioctadecanoyl | cytosol | 3.1.3.27 | WS_RS09105 | -
rxn08299_c0: diacylglycerol kinase (n-C18:0) | ATP + 1,2-Diacyl-sn-glycerol dioctadecanoyl <=> ADP + 1,2-dioctadecanoyl-sn-glycerol 3-phosphate | cytosol | 2.7.1.107 | WS_RS03135 | -
rxn08300_c0: diacylglycerol kinase (n-C18:1) | ATP + 1,2-Diacyl-sn-glycerol dioctadec-11-enoyl <=> ADP + 1,2-dioctadec-11-enoyl-sn-glycerol 3-phosphate | cytosol | 2.7.1.107 | WS_RS03135 | -
rxn08312_c0: CDP-diacylglycerol synthetase (n-C18:1) | CTP + 1,2-dioctadec-11-enoyl-sn-glycerol 3-phosphate <=> PPi + H+ + CDP-1,2-dioctadec-11-enoylglycerol | cytosol | 2.7.7.41 | WS_RS03905 | -
rxn09114_c0: Phosphatidylglycerol synthase (n-C18:1) | Glycerol-3-phosphate + CDP-1,2-dioctadec-11-enoylglycerol <=> CMP + Phosphatidylglycerophosphate dioctadec-11-enoyl | cytosol | 2.7.8.5 | WS_RS10470 | -
rxn09107_c0: phosphatidylglycerol phosphate phosphatase (n-C18:1) | H2O + Phosphatidylglycerophosphate dioctadec-11-enoyl => Phosphate + H+ + Phosphatidylglycerol dioctadec-11-enoyl | cytosol | 3.1.3.27 | WS_RS09105 | -
rxn09211_c0: Phosphatidylserine syntase (n-C18:1) | L-Serine + CDP-1,2-dioctadec-11-enoylglycerol => CMP + 2 H+ + phosphatidylserine dioctadec-11-enoyl | cytosol | 2.7.8.8 | WS_RS03045 | -
rxn09203_c0: Phosphatidylserine decarboxylase (n-C18:1) | 2 H+ + phosphatidylserine dioctadec-11-enoyl <=> CO2 + phosphatidylethanolamine dioctadec-11-enoyl | cytosol | 4.1.1.65 | WS_RS06105 | -
rxn08297_c0: diacylglycerol kinase (n-C16:0) | ATP + 1,2-Diacyl-sn-glycerol dihexadecanoyl <=> ADP + 1,2-dihexadecanoyl-sn-glycerol 3-phosphate | cytosol | 2.7.1.107 | WS_RS03135 | -
rxn08309_c0: CDP-diacylglycerol synthetase (n-C16:0) | CTP + 1,2-dihexadecanoyl-sn-glycerol 3-phosphate <=> PPi + H+ + CDP-1,2-dihexadecanoylglycerol | cytosol | 2.7.7.41 | WS_RS03905 | -
rxn09111_c0: Phosphatidylglycerol synthase (n-C16:0) | Glycerol-3-phosphate + CDP-1,2-dihexadecanoylglycerol <=> CMP + Phosphatidylglycerophosphate dihexadecanoyl | cytosol | 2.7.8.5 | WS_RS10470 | -
rxn09104_c0: phosphatidylglycerol phosphate phosphatase (n-C16:0) | H2O + Phosphatidylglycerophosphate dihexadecanoyl => Phosphate + H+ + Phosphatidylglycerol dihexadecanoyl | cytosol | 3.1.3.27 | WS_RS09105 | -
rxn09208_c0: Phosphatidylserine syntase (n-C16:0) | L-Serine + CDP-1,2-dihexadecanoylglycerol => CMP + 2 H+ + phosphatidylserine dihexadecanoyl | cytosol | 2.7.8.8 | WS_RS03045 | -
rxn09200_c0: Phosphatidylserine decarboxylase (n-C16:0) | 2 H+ + phosphatidylserine dihexadecanoyl <=> CO2 + phosphatidylethanolamine dihexadecanoyl | cytosol | 4.1.1.65 | WS_RS06105 | -
rxn08546_c0: glycerol-3-phosphate acyltransferase (C12:0) | Glycerol-3-phosphate + Dodecanoyl-ACP => ACP + 1-dodecanoyl-sn-glycerol 3-phosphate | cytosol | 2.3.1.15 | WS_RS00025 and WS_RS09350 | -
rxn08083_c0: 1-tetradecanoyl-sn-glycerol 3-phosphate O-acyltransferase (n-C12:0) | H+ + Dodecanoyl-ACP + 1-dodecanoyl-sn-glycerol 3-phosphate => ACP + 1,2-didodecanoyl-sn-glycerol 3-phosphate | cytosol | 2.3.1.51 | WS_RS02945 | -
rxn08306_c0: CDP-diacylglycerol synthetase (n-C12:0) | CTP + 1,2-didodecanoyl-sn-glycerol 3-phosphate <=> PPi + H+ + CDP-1,2-didodecanoylglycerol | cytosol | 2.7.7.41 | WS_RS03905 | -
rxn09205_c0: Phosphatidylserine syntase (n-C12:0) | L-Serine + CDP-1,2-didodecanoylglycerol => CMP + 2 H+ + phosphatidylserine didodecanoyl | cytosol | 2.7.8.8 | WS_RS03045 | -
rxn09197_c0: Phosphatidylserine decarboxylase (n-C12:0) | 2 H+ + phosphatidylserine didodecanoyl <=> CO2 + phosphatidylethanolamine didodecanoyl | cytosol | 4.1.1.65 | WS_RS06105 | -
rxn09108_c0: Phosphatidylglycerol synthase (n-C12:0) | Glycerol-3-phosphate + CDP-1,2-didodecanoylglycerol <=> CMP + Phosphatidylglycerophosphate didodecanoyl | cytosol | 2.7.8.5 | WS_RS10470 | -
rxn09101_c0: phosphatidylglycerol phosphate phosphatase (n-C14:0) | H2O + Phosphatidylglycerophosphate didodecanoyl => Phosphate + H+ + Phosphatidylglycerol didodecanoyl | cytosol | 3.1.3.27 | WS_RS09105 | -
rxn08294_c0: diacylglycerol kinase (n-C12:0) | ATP + 1,2-Diacyl-sn-glycerol didodecanoyl <=> ADP + 1,2-didodecanoyl-sn-glycerol 3-phosphate | cytosol | 2.7.1.107 | WS_RS03135 | -
rxn08547_c0: glycerol-3-phosphate acyltransferase (C14:0) | Glycerol-3-phosphate + Myristoyl-ACP => ACP + 1-tetradecanoyl-sn-glycerol 3-phosphate | cytosol | 2.3.1.15 | WS_RS00025 and WS_RS09350 | -
rxn08084_c0: 1-tetradecanoyl-sn-glycerol 3-phosphate O-acyltransferase (n-C14:0) | H+ + Myristoyl-ACP + 1-tetradecanoyl-sn-glycerol 3-phosphate => ACP + 1,2-ditetradecanoyl-sn-glycerol 3-phosphate | cytosol | 2.3.1.51 | WS_RS02945 | -
rxn08307_c0: CDP-diacylglycerol synthetase (n-C14:0) | CTP + 1,2-ditetradecanoyl-sn-glycerol 3-phosphate <=> PPi + H+ + CDP-1,2-ditetradecanoylglycerol | cytosol | 2.7.7.41 | WS_RS03905 | -
rxn09206_c0: Phosphatidylserine syntase (n-C14:0) | L-Serine + CDP-1,2-ditetradecanoylglycerol => CMP + 2 H+ + phosphatidylserine ditetradecanoyl | cytosol | 2.7.8.8 | WS_RS03045 | -
rxn09198_c0: Phosphatidylserine decarboxylase (n-C14:0) | 2 H+ + phosphatidylserine ditetradecanoyl <=> CO2 + phosphatidylethanolamine ditetradecanoyl | cytosol | 4.1.1.65 | WS_RS06105 | -
rxn09109_c0: Phosphatidylglycerol synthase (n-C14:0) | Glycerol-3-phosphate + CDP-1,2-ditetradecanoylglycerol <=> CMP + Phosphatidylglycerophosphate ditetradecanoyl | cytosol | 2.7.8.5 | WS_RS10470 | -
rxn09102_c0: phosphatidylglycerol phosphate phosphatase (n-C14:0) | H2O + Phosphatidylglycerophosphate ditetradecanoyl => Phosphate + H+ + Phosphatidylglycerol ditetradecanoyl | cytosol | 3.1.3.27 | WS_RS09105 | -
rxn08295_c0: diacylglycerol kinase (n-C14:0) | ATP + 1,2-Diacyl-sn-glycerol ditetradecanoyl <=> ADP + 1,2-ditetradecanoyl-sn-glycerol 3-phosphate | cytosol | 2.7.1.107 | WS_RS03135 | -
rxn08552_c0: glycerol-3-phosphate acyltransferase (C18:1) | 2 H+ + Glycerol-3-phosphate + Octadecenoyl-ACP => ACP + 1-octadec-11-enoyl-sn-glycerol 3-phosphate | cytosol | 2.3.1.15 | WS_RS00025 and WS_RS09350 | -
rxn08089_c0: 1-octadec-7-enoyl-sn-glycerol 3-phosphate O-acyltransferase (n-C18:1) | H+ + Octadecenoyl-ACP + 1-octadec-11-enoyl-sn-glycerol 3-phosphate => ACP + 1,2-dioctadec-11-enoyl-sn-glycerol 3-phosphate | cytosol | 2.3.1.51 | WS_RS02945 | -
rxn08548_c0: glycerol-3-phosphate acyltransferase (C14:1) | 2 H+ + Glycerol-3-phosphate + Tetradecenoyl-ACP => ACP + 1-tetradec-7-enoyl-sn-glycerol 3-phosphate | cytosol | 2.3.1.15 | WS_RS00025 and WS_RS09350 | -
rxn08085_c0: 1-tetradec-7-enoyl-sn-glycerol 3-phosphate O-acyltransferase (n-C14:1) | H+ + Tetradecenoyl-ACP + 1-tetradec-7-enoyl-sn-glycerol 3-phosphate => ACP + 1,2-ditetradec-7-enoyl-sn-glycerol 3-phosphate | cytosol | 2.3.1.51 | WS_RS02945 | -
rxn08550_c0: glycerol-3-phosphate acyltransferase (C16:1) | 2 H+ + Glycerol-3-phosphate + Hexadecenoyl-ACP => ACP + 1-hexadec-9-enoyl-sn-glycerol 3-phosphate | cytosol | 2.3.1.15 | WS_RS00025 and WS_RS09350 | -
rxn08087_c0: 1-hexadec-7-enoyl-sn-glycerol 3-phosphate O-acyltransferase (n-C16:1) | H+ + Hexadecenoyl-ACP + 1-hexadec-9-enoyl-sn-glycerol 3-phosphate => ACP + 1,2-dihexadec-9-enoyl-sn-glycerol 3-phosphate | cytosol | 2.3.1.51 | WS_RS02945 | -
rxn08310_c0: CDP-diacylglycerol synthetase (n-C16:1) | CTP + 1,2-dihexadec-9-enoyl-sn-glycerol 3-phosphate <=> PPi + H+ + CDP-1,2-dihexadec-9-enoylglycerol | cytosol | 2.7.7.41 | WS_RS03905 | -
rxn09209_c0: Phosphatidylserine syntase (n-C16:1) | L-Serine + CDP-1,2-dihexadec-9-enoylglycerol => CMP + 2 H+ + phosphatidylserine dihexadec-9-enoyl | cytosol | 2.7.8.8 | WS_RS03045 | -
rxn09201_c0: Phosphatidylserine decarboxylase (n-C16:1) | 2 H+ + phosphatidylserine dihexadec-9-enoyl <=> CO2 + phosphatidylethanolamine dihexadec-9enoyl | cytosol | 4.1.1.65 | WS_RS06105 | -
rxn09112_c0: Phosphatidylglycerol synthase (n-C16:1) | Glycerol-3-phosphate + CDP-1,2-dihexadec-9-enoylglycerol <=> CMP + Phosphatidylglycerophosphate dihexadec-9-enoyl | cytosol | 2.7.8.5 | WS_RS10470 | -
rxn09105_c0: phosphatidylglycerol phosphate phosphatase (n-C16:1) | H2O + Phosphatidylglycerophosphate dihexadec-9-enoyl => Phosphate + H+ + Phosphatidylglycerol dihexadec-9-enoyl | cytosol | 3.1.3.27 | WS_RS09105 | -
rxn08298_c0: diacylglycerol kinase (n-C16:1) | ATP + 1,2-Diacyl-sn-glycerol dihexadec-9-enoyl <=> ADP + 1,2-dihexadec-9-enoyl-sn-glycerol 3-phosphate | cytosol | 2.7.1.107 | WS_RS03135 | -
rxn08549_c0: glycerol-3-phosphate acyltransferase (C16:0) | 2 H+ + Glycerol-3-phosphate + Palmitoyl-ACP => ACP + 1-hexadecanoyl-sn-glycerol 3-phosphate | cytosol | 2.3.1.15 | WS_RS00025 and WS_RS09350 | -
rxn08086_c0: 1-hexadecanoyl-sn-glycerol 3-phosphate O-acyltransferase (n-C16:0) | H+ + Palmitoyl-ACP + 1-hexadecanoyl-sn-glycerol 3-phosphate => ACP + 1,2-dihexadecanoyl-sn-glycerol 3-phosphate | cytosol | 2.3.1.51 | WS_RS02945 | -

Genes: WS_RS02945, WS_RS03135, WS_RS03905, WS_RS03045, WS_RS06105, WS_RS09105, WS_RS09425, WS_RS00025, WS_RS09350, WS_RS10470